BC03_78 (blhansen/GEM_method_review): Transport, Golgi Apparatus
Organism: an organism or community that the file does not name
8 reactions and 2 genes.
The model file names no subsystems; reactions are grouped by the subsystem or pathway that their identifiers have in BiGG, VMH, KEGG or MetaCyc, so a group may be only a fragment of its pathway.

1. F1alpha transport (from golgi to lysosome)
   F1alpha [Golgi apparatus] <-> F1alpha [lysosome]

2. H2O transport, Golgi apparatus
   H2O [cytoplasm] <-> H2O [Golgi apparatus]

3. proton diffusion (Golgi)
   H+ [Golgi apparatus] <-> H+ [cytoplasm]

4. phosphate transport, Golgi apparatus
   phosphate [Golgi apparatus] -> phosphate [cytoplasm]

5. Ser/Thr transport (from golgi to lysosome)
   protein-linked serine or threonine residue (O-glycosylation site) [Golgi apparatus] <-> protein-linked serine or threonine residue (O-glycosylation site) [lysosome]

6. UDP-Gal Golgi transport via CMP antiport
   UDP-D-galactose(2-) [cytoplasm] + UMP(2-) [Golgi apparatus] <-> UDP-D-galactose(2-) [Golgi apparatus] + UMP(2-) [cytoplasm]
   Genes: HGNC:11022

7. UDP-GalNAc Golgi transport via CMP antiport
   UDP-N-acetyl-D-galactosamine(2-) [cytoplasm] + UMP(2-) [Golgi apparatus] <-> UDP-N-acetyl-D-galactosamine(2-) [Golgi apparatus] + UMP(2-) [cytoplasm]
   Genes: HGNC:11022

8. UDP-GlcNAc Golgi transport via CMP antiport
   UDP-N-acetyl-alpha-D-glucosamine(2-) [cytoplasm] + UMP(2-) [Golgi apparatus] <-> UDP-N-acetyl-alpha-D-glucosamine(2-) [Golgi apparatus] + UMP(2-) [cytoplasm]
   Genes: HGNC:20799

Genes: HGNC:11022, HGNC:20799